Naphthalene degradation in Limosilactobacillus mucosae
Subsystem of Lactobacillus mucosae CRL573 (Tjmoutinho/Lactobacillus), a genome-scale metabolic model of Limosilactobacillus mucosae. It holds 7 reactions and 6 genes.
The model file names no subsystems; reactions are grouped by the subsystem or pathway that their identifiers have in BiGG, VMH, KEGG or MetaCyc, so a group may be only a fragment of its pathway.

1. rxn04723, EC 1.2.1.-
   H2O + NAD + 3-Methylsalicylaldehyde <=> NADH + 2 H+ + 3-Methylsalicylate  (cytosol)
   Genes: 97478_._10_._peg_._2038

2. (2-naphthyl)methanol:NAD+ oxidoreductase, EC 1.1.1.1
   NAD + (2-Naphthyl)methanol <=> NADH + H+ + 2-Naphthaldehyde  (cytosol)
   Genes: 97478_._10_._peg_._1060 or 97478_._10_._peg_._1822 or 97478_._10_._peg_._1985 or 97478_._10_._peg_._2653 or 97478_._10_._peg_._541

3. rxn04737, EC 1.2.1.-
   H2O + NAD + 2-Naphthaldehyde <=> NADH + 2 H+ + 2-Naphthoic acid  (cytosol)
   Genes: 97478_._10_._peg_._2038

4. salicylaldehyde:NAD+ oxidoreductase, EC 1.2.1.-, 1.2.1.65
   H2O + NAD + Salicylaldehyde <=> NADH + 2 H+ + SALC  (cytosol)
   Genes: 97478_._10_._peg_._2038

5. 1-hydroxymethylnaphthalene:NAD+ oxidoreductase, EC 1.1.1.1
   NAD + 1-Naphthalenemethanol <=> NADH + H+ + 1-Naphthaldehyde  (cytosol)
   Genes: 97478_._10_._peg_._1060 or 97478_._10_._peg_._1822 or 97478_._10_._peg_._1985 or 97478_._10_._peg_._2653 or 97478_._10_._peg_._541

6. rxn04727, EC 1.2.1.-
   H2O + NAD + 1-Naphthaldehyde <=> NADH + 2 H+ + 1-Naphthoic acid  (cytosol)
   Genes: 97478_._10_._peg_._2038

7. rxn04744, EC 1.2.1.-
   H2O + NAD + 4-Hydroxymethylsalicylaldehyde <=> NADH + 2 H+ + 4-Hydroxymethylsalicylate  (cytosol)
   Genes: 97478_._10_._peg_._2038